Cardiolipin Biosynthesis CL(i-12:0/a-21:0/a-21:0/a-25:0) (SMP0050490, PW051398)

Organism: Homo sapiens
Category: Disease

Summary
Cardiolipin (CL) is an important component of the inner mitochondrial membrane where it constitutes about 20% of the total lipid composition. It is essential for the optimal function of numerous enzymes that are involved in mitochondrial energy metabolism. (Wikipedia) Cardiolipin biosynthesis occurs mainly in the mitochondria, but there also exists an alternative synthesis route for CDP-diacylglycerol that takes place in the endoplasmic reticulum. This second route may supplement this pathway. All membrane-localized enzymes are coloured dark green in the image. First, dihydroxyacetone phosphate (or glycerone phosphate) from glycolysis is used by the cytosolic enzyme glycerol-3-phosphate dehydrogenase [NAD(+)] to synthesize sn-glycerol 3-phosphate. Second, the mitochondrial outer membrane enzyme glycerol-3-phosphate acyltransferase esterifies an acyl-group to the sn-1 position of sn-glycerol 3-phosphate to form 1-acyl-sn-glycerol 3-phosphate (lysophosphatidic acid or LPA). Third, the enzyme 1-acyl-sn-glycerol-3-phosphate acyltransferase converts LPA into phosphatidic acid (PA or 1,2-diacyl-sn-glycerol 3-phosphate) by esterifying an acyl-group to the sn-2 position of the glycerol backbone. PA is then transferred to the inner mitochondrial membrane to continue cardiolipin synthesis. Fourth, magnesium-dependent phosphatidate cytidylyltransferase catalyzes the conversion of PA into CDP-diacylglycerol. Fifth, CDP-diacylglycerol--glycerol-3-phosphate 3-phosphatidyltransferase synthesizes phosphatidylglycerophosphate (PGP). Sixth, phosphatidylglycerophosphatase and protein-tyrosine phosphatase dephosphorylates PGP to form phosphatidylglycerol (PG). Last, cardiolipin synthase catalyzes the synthesis of cardiolipin by transferring a phosphatidyl group from a second CDP-diacylglycerol to PG. It requires a divalent metal cation cofactor. Newly synthesized cardiolipins undergo remodeling, a process carried out by the enzyme tafazzin. A mutated tafazzin gene disrupts this post-synthetic remodeling and causes Barth syndrome (BTHS), an X-linked human disease (PMID: 16973164). BTHS patients seem to lack acyl specificity and consequently, many potential cardiolipin species can exist (PMID: 16226238).

Steps
1. NADH + Dihydroxyacetone phosphate + Hydrogen Ion => NAD + Glycerol 3-phosphate; catalysed by Glycerol-3-phosphate dehydrogenase [NAD(+)], cytoplasmic (GPD1)
2. Isododecanoyl-CoA + Glycerol 3-phosphate => Coenzyme A + LPA(i-12:0/0:0); catalysed by Glycerol-3-phosphate acyltransferase 1, mitochondrial (GPAM)
3. LPA(i-12:0/0:0) + Anteisoheneicosanoyl-CoA => Coenzyme A + PA(i-12:0/a-21:0); catalysed by 1-acyl-sn-glycerol-3-phosphate acyltransferase epsilon (AGPAT5)
4. Cytidine triphosphate + PA(i-12:0/a-21:0) => CDP-DG(i-12:0/a-21:0) + Pyrophosphate; catalysed by Phosphatidate cytidylyltransferase 2 (CDS2); EC 2.7.7.41
5. CDP-DG(i-12:0/a-21:0) + Glycerol 3-phosphate => Cytidine monophosphate + PGP(i-12:0/a-21:0); catalysed by CDP-diacylglycerol--glycerol-3-phosphate 3-phosphatidyltransferase, mitochondrial (PGS1); EC 2.7.8.5
6. Water + PGP(i-12:0/a-21:0) => Phosphate + PG(i-12:0/a-21:0); catalysed by Phosphatidylglycerophosphatase and protein-tyrosine phosphatase 1 (PTPMT1)
7. CDP-DG(a-21:0/a-25:0) + PG(i-12:0/a-21:0) => Cytidine monophosphate + CL(i-12:0/a-21:0/a-21:0/a-25:0); catalysed by Cardiolipin synthase (CRLS1)

Linked pathways
Glycolysis via Dihydroxyacetone phosphate

Proteins
Phosphatidate cytidylyltransferase 2 (CDS2, O95674); Cardiolipin synthase (CRLS1, Q9UJA2); CDP-diacylglycerol--glycerol-3-phosphate 3-phosphatidyltransferase, mitochondrial (PGS1, Q32NB8); Glycerol-3-phosphate acyltransferase 1, mitochondrial (GPAM, Q9HCL2); Glycerol-3-phosphate dehydrogenase [NAD(+)], cytoplasmic (GPD1, P21695); Phosphatidylglycerophosphatase and protein-tyrosine phosphatase 1 (PTPMT1, Q8WUK0); 1-acyl-sn-glycerol-3-phosphate acyltransferase epsilon (AGPAT5, Q9NUQ2)

Metabolites
Anteisoheneicosanoyl-CoA; CDP-DG(a-21:0/a-25:0); CDP-DG(i-12:0/a-21:0); CL(i-12:0/a-21:0/a-21:0/a-25:0); Coenzyme A; Cytidine monophosphate; Cytidine triphosphate; Dihydroxyacetone phosphate; Glycerol 3-phosphate; Hydrogen Ion; Isododecanoyl-CoA; LPA(i-12:0/0:0); NAD; NADH; PA(i-12:0/a-21:0); PG(i-12:0/a-21:0); PGP(i-12:0/a-21:0); Phosphate; Pyrophosphate; Water

References
PMID 16678169, PMID 21173190, PMID 22409430, PMID 18238778, PMID 16460752, PMID 24549054, PMID 7772607, PMID 14702039, PMID 17974005